2-Oxocarboxylic acid metabolism - Sedimentisphaera salicampi
KEGG pathway pbp01210
Organism: Sedimentisphaera salicampi (Prokaryotes > Bacteria > Planctomycetota > Sedimentisphaera)
Genes are placed on KEGG's reference pathway by orthology. The organism may not use every step.
Class: Pathway map

2-Oxocarboxylic acids, also called 2-oxo acids and alpha-keto acids, are the most elementary set of metabolites that includes pyruvate (2-oxopropanoate), 2-oxobutanoate, oxaloacetate (2-oxosuccinate) and 2-oxoglutarate. This diagram illustrates the architecture of chain extension and modification reaction modules for 2-oxocarboxylic acids. The chain extension module RM001 is a tricarboxylic pathway where acetyl-CoA derived carbon is used to extend the chain length by one. The chain modification modules RM002 (including RM032) and RM033, together with a reductive amination step (RC00006 or RC00036), generate basic and branched-chain amino acids, respectively. The modification module RM030 is used in the biosynthesis of glucosinolates, a class of plant secondary metabolites, for conversion to oxime followed by addition of thio-glucose moiety. Furthermore, the chain extension from 2-oxoadipate to 2-oxosuberate is followed by coenzyme B biosynthesis in methonogenic archaea.

Valine/isoleucine biosynthesis, pyruvate => valine / 2-oxobutanoate => isoleucine (module M00019, complete in this genome)
1. Pyruvate => (S)-2-Acetolactate. (S)-2-Acetolactate + CO2 <=> 2 Pyruvate (R00226, EC 2.2.1.6). Catalysed by acetolactate synthase I/II/III large subunit: ilvB (STSP1_01157); acetolactate synthase I/III small subunit: ilvH (STSP1_01156).
2. (S)-2-Acetolactate <=> 3-Hydroxy-3-methyl-2-oxobutanoic acid (R05071, EC 1.1.1.86). Catalysed by ketol-acid reductoisomerase: ilvC (STSP1_01155).
3. 3-Hydroxy-3-methyl-2-oxobutanoic acid => (R)-2,3-Dihydroxy-3-methylbutanoate. (R)-2,3-Dihydroxy-3-methylbutanoate + NADP+ <=> 3-Hydroxy-3-methyl-2-oxobutanoic acid + NADPH + H+ (R04440, EC 1.1.1.86). Catalysed by ketol-acid reductoisomerase: ilvC.
* Alternative to steps 2-3: (S)-2-Acetolactate => (R)-2,3-Dihydroxy-3-methylbutanoate. (R)-2,3-Dihydroxy-3-methylbutanoate + NADP+ <=> (S)-2-Acetolactate + NADPH + H+ (R04439, EC 1.1.1.86). Catalysed by ketol-acid reductoisomerase: ilvC.
4. (R)-2,3-Dihydroxy-3-methylbutanoate => 3-Methyl-2-oxobutanoic acid. (R)-2,3-Dihydroxy-3-methylbutanoate <=> 3-Methyl-2-oxobutanoic acid + H2O (R04441, EC 4.2.1.9). Catalysed by dihydroxy-acid dehydratase: ilvD (STSP1_01771).
5. 3-Methyl-2-oxobutanoic acid <=> L-Valine. L-Valine + 2-Oxoglutarate <=> 3-Methyl-2-oxobutanoic acid + L-Glutamate (R01214, EC 2.6.1.42). Catalysed by branched-chain amino acid aminotransferase: ilvE (STSP1_00006).
6. New starting compound: 2-Oxobutanoate => (S)-2-Aceto-2-hydroxybutanoate. Pyruvate + 2-Oxobutanoate <=> (S)-2-Aceto-2-hydroxybutanoate + CO2 (R08648, EC 2.2.1.6). Catalysed by acetolactate synthase I/II/III large subunit: ilvB; acetolactate synthase I/III small subunit: ilvH.
7. (S)-2-Aceto-2-hydroxybutanoate <=> (R)-3-Hydroxy-3-methyl-2-oxopentanoate (R05069, EC 1.1.1.86). Catalysed by ketol-acid reductoisomerase: ilvC.
8. (R)-3-Hydroxy-3-methyl-2-oxopentanoate => (R)-2,3-Dihydroxy-3-methylpentanoate. (R)-2,3-Dihydroxy-3-methylpentanoate + NADP+ <=> (R)-3-Hydroxy-3-methyl-2-oxopentanoate + NADPH + H+ (R05068, EC 1.1.1.86). Catalysed by ketol-acid reductoisomerase: ilvC.
9. (R)-2,3-Dihydroxy-3-methylpentanoate => (S)-3-Methyl-2-oxopentanoic acid. (R)-2,3-Dihydroxy-3-methylpentanoate <=> (S)-3-Methyl-2-oxopentanoic acid + H2O (R05070, EC 4.2.1.9). Catalysed by dihydroxy-acid dehydratase: ilvD.
10. (S)-3-Methyl-2-oxopentanoic acid <=> L-Isoleucine. L-Isoleucine + 2-Oxoglutarate <=> (S)-3-Methyl-2-oxopentanoic acid + L-Glutamate (R02199, EC 2.6.1.42). Catalysed by branched-chain amino acid aminotransferase: ilvE.

Citrate cycle, first carbon oxidation, oxaloacetate => 2-oxoglutarate (module M00010, complete in this genome)
1. Oxaloacetate + Acetyl-CoA => Citrate. Citrate + CoA <=> Acetyl-CoA + H2O + Oxaloacetate (R00351, EC 2.3.3.1, 2.3.3.5). Catalysed by citrate synthase: prpC1 (STSP1_00359).
2. Citrate => Isocitrate. Citrate <=> cis-Aconitate + H2O (R01325, EC 4.2.1.3). Catalysed by aconitate hydratase: hacA (STSP1_02356). Then: Isocitrate <=> cis-Aconitate + H2O (R01900, EC 4.2.1.3). Catalysed by aconitate hydratase: hacA. Alternatively: Citrate <=> Isocitrate (R01324, EC 4.2.1.3). Catalysed by aconitate hydratase: hacA.
3. Isocitrate => 2-Oxoglutarate. Isocitrate + NADP+ <=> Oxalosuccinate + NADPH + H+ (R01899, EC 1.1.1.42). Catalysed by isocitrate dehydrogenase: icd2 (STSP1_00104). Then: Oxalosuccinate <=> 2-Oxoglutarate + CO2 (R00268, EC 1.1.1.42). Catalysed by isocitrate dehydrogenase: icd2. Alternatively: Isocitrate + NADP+ <=> 2-Oxoglutarate + CO2 + NADPH + H+ (R00267, EC 1.1.1.42). Catalysed by isocitrate dehydrogenase: icd2.

Ornithine biosynthesis, glutamate => ornithine (module M00028, complete in this genome)
1. L-Glutamate => N-Acetyl-L-glutamate. Acetyl-CoA + L-Glutamate <=> CoA + N-Acetyl-L-glutamate (R00259, EC 2.3.1.1). Catalysed by amino-acid N-acetyltransferase: argA (STSP1_00421), STSP1_01652; glutamate N-acetyltransferase / amino-acid N-acetyltransferase: argJ (STSP1_00791).
2. N-Acetyl-L-glutamate => N-Acetyl-L-glutamate 5-phosphate. ATP + N-Acetyl-L-glutamate <=> ADP + N-Acetyl-L-glutamate 5-phosphate (R02649, EC 2.7.2.8). Catalysed by acetylglutamate kinase: argB (STSP1_02162).
3. N-Acetyl-L-glutamate 5-phosphate => N-Acetyl-L-glutamate 5-semialdehyde. N-Acetyl-L-glutamate 5-semialdehyde + Orthophosphate + NADP+ <=> N-Acetyl-L-glutamate 5-phosphate + NADPH + H+ (R03443, EC 1.2.1.38). Catalysed by N-acetyl-gamma-glutamyl-phosphate reductase: argC (STSP1_01858).
4. N-Acetyl-L-glutamate 5-semialdehyde => N-Acetylornithine. N-Acetylornithine + 2-Oxoglutarate <=> N-Acetyl-L-glutamate 5-semialdehyde + L-Glutamate (R02283, EC 2.6.1.11). Catalysed by acetylornithine/N-succinyldiaminopimelate aminotransferase: argD (STSP1_02163).
5. N-Acetylornithine => L-Ornithine. N-Acetylornithine + L-Glutamate <=> L-Ornithine + N-Acetyl-L-glutamate (R02282, EC 2.3.1.35). Catalysed by glutamate N-acetyltransferase / amino-acid N-acetyltransferase: argJ.

Leucine biosynthesis, 2-oxoisovalerate => 2-oxoisocaproate (module M00432, complete in this genome)
1. 3-Methyl-2-oxobutanoic acid + Acetyl-CoA => alpha-Isopropylmalate. alpha-Isopropylmalate + CoA <=> Acetyl-CoA + 3-Methyl-2-oxobutanoic acid + H2O (R01213, EC 2.3.3.13). Catalysed by 2-isopropylmalate synthase: leuA_1 (STSP1_00476), leuA_2 (STSP1_00838).
2. alpha-Isopropylmalate => (2R,3S)-3-Isopropylmalate. alpha-Isopropylmalate <=> 2-Isopropylmaleate + H2O (R03968, EC 4.2.1.33). Catalysed by 3-isopropylmalate/(R)-2-methylmalate dehydratase large subunit: dmdA (STSP1_00477); 3-isopropylmalate/(R)-2-methylmalate dehydratase small subunit: dmdB (STSP1_01160). Then: (2R,3S)-3-Isopropylmalate <=> 2-Isopropylmaleate + H2O (R04001, EC 4.2.1.33). Catalysed by 3-isopropylmalate/(R)-2-methylmalate dehydratase large subunit: dmdA; 3-isopropylmalate/(R)-2-methylmalate dehydratase small subunit: dmdB.
3. (2R,3S)-3-Isopropylmalate => 4-Methyl-2-oxopentanoate. (2R,3S)-3-Isopropylmalate + NAD+ <=> (2S)-2-Isopropyl-3-oxosuccinate + NADH + H+ (R04426, EC 1.1.1.85). Catalysed by 3-isopropylmalate dehydrogenase: leuB (STSP1_00570). Then: 4-Methyl-2-oxopentanoate + CO2 <=> (2S)-2-Isopropyl-3-oxosuccinate (R01652). Non-enzymatic.

Pyruvate oxidation, pyruvate => acetyl-CoA (module M00307, complete in this genome)
1. Pyruvate + Thiamin diphosphate => 2-(alpha-Hydroxyethyl)thiamine diphosphate. Pyruvate + Thiamin diphosphate <=> 2-(alpha-Hydroxyethyl)thiamine diphosphate + CO2 (R00014, EC 2.2.1.6). Catalysed by acetolactate synthase I/II/III large subunit: ilvB; acetolactate synthase I/III small subunit: ilvH.
2. 2-(alpha-Hydroxyethyl)thiamine diphosphate + Enzyme N6-(lipoyl)lysine => [Dihydrolipoyllysine-residue acetyltransferase] S-acetyldihydrolipoyllysine + Thiamin diphosphate. Reaction R03270. No gene is listed for this step.
3. [Dihydrolipoyllysine-residue acetyltransferase] S-acetyldihydrolipoyllysine => Acetyl-CoA + Enzyme N6-(dihydrolipoyl)lysine. Acetyl-CoA + Enzyme N6-(dihydrolipoyl)lysine <=> CoA + [Dihydrolipoyllysine-residue acetyltransferase] S-acetyldihydrolipoyllysine (R02569, EC 2.3.1.12). Catalysed by pyruvate dehydrogenase E2 component (dihydrolipoyllysine-residue acetyltransferase): pdhC_1 (STSP1_00246), pdhC_2 (STSP1_00969).
* Alternative to steps 1-3: Pyruvate => Acetyl-CoA. Pyruvate + CoA + NAD+ <=> Acetyl-CoA + CO2 + NADH + H+ (R00209, EC 1.2.1.104). Catalysed by dihydrolipoyl dehydrogenase: lpd (STSP1_01836), pdhD (STSP1_02310); pyruvate dehydrogenase E2 component (dihydrolipoyllysine-residue acetyltransferase): pdhC_1, pdhC_2. Alternatively: 2 Reduced ferredoxin + Acetyl-CoA + CO2 + 2 H+ <=> 2 Oxidized ferredoxin + Pyruvate + CoA (R01196, EC 1.2.7.1, 1.2.7.11). Catalysed by 2-oxoglutarate/2-oxoacid ferredoxin oxidoreductase subunit alpha: korA_2 (STSP1_01412); 2-oxoglutarate/2-oxoacid ferredoxin oxidoreductase subunit beta: korB_2 (STSP1_01411); pyruvate-ferredoxin/flavodoxin oxidoreductase: nifJ (STSP1_00064). Alternatively: Pyruvate + CoA + Oxidized flavodoxin <=> Acetyl-CoA + CO2 + Reduced flavodoxin (R10866, EC 1.2.8.1). Catalysed by pyruvate-ferredoxin/flavodoxin oxidoreductase: nifJ.
4. Enzyme N6-(dihydrolipoyl)lysine => Enzyme N6-(lipoyl)lysine. Enzyme N6-(dihydrolipoyl)lysine + NAD+ <=> Enzyme N6-(lipoyl)lysine + NADH + H+ (R07618, EC 1.8.1.4). Catalysed by dihydrolipoyl dehydrogenase: lpd, pdhD.

Isoleucine biosynthesis, pyruvate => 2-oxobutanoate (module M00535, partly present)
1. Pyruvate => (R)-2-Methylmalate. Reaction R07399. No gene is listed for this step.
2. (R)-2-Methylmalate => 2-Methylmaleate. (R)-2-Methylmalate <=> 2-Methylmaleate + H2O (R03896, EC 4.2.1.35). Catalysed by 3-isopropylmalate/(R)-2-methylmalate dehydratase large subunit: dmdA; 3-isopropylmalate/(R)-2-methylmalate dehydratase small subunit: dmdB.
3. 2-Methylmaleate => D-erythro-3-Methylmalate. 2-Methylmaleate + H2O <=> D-erythro-3-Methylmalate (R03898, EC 4.2.1.35). Catalysed by 3-isopropylmalate/(R)-2-methylmalate dehydratase large subunit: dmdA; 3-isopropylmalate/(R)-2-methylmalate dehydratase small subunit: dmdB.
4. D-erythro-3-Methylmalate => 2-Oxobutanoate. 2-Oxobutanoate + CO2 + NADH + H+ <=> D-erythro-3-Methylmalate + NAD+ (R00994, EC 1.1.1.85). Catalysed by 3-isopropylmalate dehydrogenase: leuB.

Further reactions
* L-Aspartate => 4-Phospho-L-aspartate. ATP + L-Aspartate <=> ADP + 4-Phospho-L-aspartate (R00480, EC 2.7.2.4). Catalysed by aspartate kinase: lysC (STSP1_01594).
* 4-Phospho-L-aspartate => L-Aspartate 4-semialdehyde. L-Aspartate 4-semialdehyde + Orthophosphate + NADP+ <=> 4-Phospho-L-aspartate + NADPH + H+ (R02291, EC 1.2.1.11). Catalysed by aspartate-semialdehyde dehydrogenase: asd (STSP1_01163).
* 2-Oxoglutarate <=> L-Glutamate. L-Alanine + 2-Oxoglutarate <=> Pyruvate + L-Glutamate (R00258, EC 2.6.1.2). Catalysed by alanine-synthesizing transaminase: alaA (STSP1_01525).
* Links 2-Oxoglutarate + L-Phenylalanine and L-Glutamate + Phenylpyruvate. L-Phenylalanine + 2-Oxoglutarate <=> Phenylpyruvate + L-Glutamate (R00694, EC 2.6.1.1). Catalysed by aspartate aminotransferase: STSP1_02324, aspC (STSP1_02330).
* Links 2-Oxoglutarate + L-Tyrosine and L-Glutamate + 3-(4-Hydroxyphenyl)pyruvate. L-Tyrosine + 2-Oxoglutarate <=> 3-(4-Hydroxyphenyl)pyruvate + L-Glutamate (R00734, EC 2.6.1.1). Catalysed by aspartate aminotransferase: STSP1_02324, aspC.
* 2-Oxoglutarate => Succinyl-CoA. 2 Reduced ferredoxin + Succinyl-CoA + CO2 + 2 H+ <=> 2 Oxidized ferredoxin + 2-Oxoglutarate + CoA (R01197, EC 1.2.7.11, 1.2.7.3). Catalysed by 2-oxoglutarate/2-oxoacid ferredoxin oxidoreductase subunit alpha: korA_2; 2-oxoglutarate/2-oxoacid ferredoxin oxidoreductase subunit beta: korB_2.
* 2-Oxoglutarate => Succinyl-CoA. 2-Oxoglutarate + CoA + NAD+ <=> Succinyl-CoA + CO2 + NADH + H+ (R08549, EC 1.2.1.105). Catalysed by dihydrolipoyl dehydrogenase: lpd, pdhD.
* 2-Oxoadipate => Glutaryl-CoA. 2-Oxoadipate + CoA + NAD+ <=> Glutaryl-CoA + CO2 + NADH + H+ (R01933, EC 1.2.1.-). Catalysed by dihydrolipoyl dehydrogenase: lpd, pdhD.
* 3-Methyl-2-oxobutanoic acid => 2-Methylpropanoyl-CoA. 3-Methyl-2-oxobutanoic acid + CoA + NAD+ <=> 2-Methylpropanoyl-CoA + CO2 + NADH + H+ (R01210, EC 1.2.1.25). Catalysed by dihydrolipoyl dehydrogenase: lpd, pdhD.
* 3-Methyl-2-oxobutanoic acid => 2-Methylpropanoyl-CoA. 3-Methyl-2-oxobutanoic acid + CoA + 2 Oxidized ferredoxin <=> 2-Methylpropanoyl-CoA + CO2 + 2 Reduced ferredoxin + H+ (R07160, EC 1.2.7.7). Catalysed by 2-oxoisovalerate ferredoxin oxidoreductase alpha subunit: korA_1 (STSP1_01192); 2-oxoisovalerate ferredoxin oxidoreductase beta subunit: korB_1 (STSP1_01193); 2-oxoisovalerate ferredoxin oxidoreductase delta subunit: STSP1_01191.
* 2-Oxobutanoate <=> (S)-2-Aminobutanoate. (S)-2-Aminobutanoate + 2-Oxoglutarate <=> 2-Oxobutanoate + L-Glutamate (R10991, EC 2.6.1.42). Catalysed by branched-chain amino acid aminotransferase: ilvE.
* (S)-3-Methyl-2-oxopentanoic acid => (S)-2-Methylbutanoyl-CoA. (S)-3-Methyl-2-oxopentanoic acid + CoA + NAD+ <=> (S)-2-Methylbutanoyl-CoA + CO2 + NADH + H+ (R03171, EC 1.2.1.25). Catalysed by dihydrolipoyl dehydrogenase: lpd, pdhD.
* (S)-3-Methyl-2-oxopentanoic acid => (S)-2-Methylbutanoyl-CoA. (S)-3-Methyl-2-oxopentanoic acid + CoA + 2 Oxidized ferredoxin <=> (S)-2-Methylbutanoyl-CoA + CO2 + 2 Reduced ferredoxin + H+ (R08567, EC 1.2.7.7). Catalysed by 2-oxoisovalerate ferredoxin oxidoreductase alpha subunit: korA_1; 2-oxoisovalerate ferredoxin oxidoreductase beta subunit: korB_1; 2-oxoisovalerate ferredoxin oxidoreductase delta subunit: STSP1_01191.
* Oxaloacetate <=> L-Aspartate. L-Aspartate + 2-Oxoglutarate <=> Oxaloacetate + L-Glutamate (R00355, EC 2.6.1.1). Catalysed by aspartate aminotransferase: STSP1_02324, aspC.
* alpha-Isopropylmalate => (2R,3S)-3-Isopropylmalate. (2R,3S)-3-Isopropylmalate <=> alpha-Isopropylmalate (R10170, EC 4.2.1.33). Catalysed by 3-isopropylmalate/(R)-2-methylmalate dehydratase large subunit: dmdA; 3-isopropylmalate/(R)-2-methylmalate dehydratase small subunit: dmdB.
* (2R,3S)-3-Isopropylmalate => 4-Methyl-2-oxopentanoate. (2R,3S)-3-Isopropylmalate + NAD+ <=> 4-Methyl-2-oxopentanoate + CO2 + NADH + H+ (R10052, EC 1.1.1.85). Catalysed by 3-isopropylmalate dehydrogenase: leuB.
* 4-Methyl-2-oxopentanoate <=> L-Leucine. L-Leucine + 2-Oxoglutarate <=> 4-Methyl-2-oxopentanoate + L-Glutamate (R01090, EC 2.6.1.42). Catalysed by branched-chain amino acid aminotransferase: ilvE.
* 4-Methyl-2-oxopentanoate => 3-Methylbutanoyl-CoA. 4-Methyl-2-oxopentanoate + CoA + NAD+ <=> 3-Methylbutanoyl-CoA + CO2 + NADH + H+ (R01651, EC 1.2.1.25). Catalysed by dihydrolipoyl dehydrogenase: lpd, pdhD.
* 4-Methyl-2-oxopentanoate => 3-Methylbutanoyl-CoA. 4-Methyl-2-oxopentanoate + CoA + 2 Oxidized ferredoxin <=> 3-Methylbutanoyl-CoA + CO2 + 2 Reduced ferredoxin + H+ (R08566, EC 1.2.7.7). Catalysed by 2-oxoisovalerate ferredoxin oxidoreductase alpha subunit: korA_1; 2-oxoisovalerate ferredoxin oxidoreductase beta subunit: korB_1; 2-oxoisovalerate ferredoxin oxidoreductase delta subunit: STSP1_01191.
* 2-(2'-Methylthio)ethylmalic acid <=> 3-(2'-Methylthio)ethylmalic acid (R08620, EC 4.2.1.170). Catalysed by 3-isopropylmalate/(R)-2-methylmalate dehydratase large subunit: dmdA.
* Links 2-Oxo-5-methylthiopentanoic acid and Homomethionine. 2-Oxo-5-methylthiopentanoic acid + L-Amino acid <=> Homomethionine + 2-Oxo acid (R08622, EC 2.6.1.-). Catalysed by branched-chain amino acid aminotransferase: ilvE.
* 2-(3'-Methylthio)propylmalic acid <=> 3-(3'-Methylthio)propylmalic acid (R08624, EC 4.2.1.170). Catalysed by 3-isopropylmalate/(R)-2-methylmalate dehydratase large subunit: dmdA.
* Links 2-Oxo-6-methylthiohexanoic acid and Dihomomethionine. 2-Oxo-6-methylthiohexanoic acid + L-Amino acid <=> Dihomomethionine + 2-Oxo acid (R08626, EC 2.6.1.-). Catalysed by branched-chain amino acid aminotransferase: ilvE.
* 2-(4'-Methylthio)butylmalic acid <=> 3-(4'-Methylthio)butylmalic acid (R08628, EC 4.2.1.170). Catalysed by 3-isopropylmalate/(R)-2-methylmalate dehydratase large subunit: dmdA.
* 2-(5'-Methylthio)pentylmalic acid <=> 3-(5'-Methylthio)pentylmalic acid (R08634, EC 4.2.1.170). Catalysed by 3-isopropylmalate/(R)-2-methylmalate dehydratase large subunit: dmdA.
* 2-(6'-Methylthio)hexylmalic acid <=> 3-(6'-Methylthio)hexylmalic acid (R08641, EC 4.2.1.170). Catalysed by 3-isopropylmalate/(R)-2-methylmalate dehydratase large subunit: dmdA.
* 2-(7'-Methylthio)heptylmalic acid <=> 3-(7'-Methylthio)heptylmalic acid (R08645, EC 4.2.1.170). Catalysed by 3-isopropylmalate/(R)-2-methylmalate dehydratase large subunit: dmdA.

Modules complete in this genome
* Valine/isoleucine biosynthesis, pyruvate => valine / 2-oxobutanoate => isoleucine (M00019)
* Ornithine biosynthesis, glutamate => ornithine (M00028)
* Citrate cycle, first carbon oxidation, oxaloacetate => 2-oxoglutarate (M00010)
* Leucine biosynthesis, 2-oxoisovalerate => 2-oxoisocaproate (M00432)
* Pyruvate oxidation, pyruvate => acetyl-CoA (M00307)

Related pathways
* Citrate cycle (TCA cycle); Arginine biosynthesis; Alanine, aspartate and glutamate metabolism; Glycine, serine and threonine metabolism; Cysteine and methionine metabolism; Valine, leucine and isoleucine biosynthesis; Lysine biosynthesis; Lysine degradation; Pyruvate metabolism; Propanoate metabolism; Methane metabolism
